bin.3.orig (franciscozorrilla/metaGEM): Reactions with no subsystem
Organism: an organism or community that the file does not name
11 reactions and 5 genes.

- NAD+ + 1-Propanol <=> H+ + NADH + Propanal in the cytosol. Alcohol dehydrogenase (propanol) (EC 1.1.1.202), encoded by NODE_328_length_6734_cov_3_045516.
- (S)-3-Hydroxydodecanoyl-CoA <=> H2O + Trans Dodec 2 enoyl CoA in the cytosol. 3 hydroxyacyl CoA dehydratase  3 hydroxydodecanoyl CoA, no gene assigned.
- H+ + Hydrogen peroxide + NADH => 2 H2O + NAD+ in the cytosol. NADH peroxidase (EC 1.11.1.1), no gene assigned.
- Nicotinate D-ribonucleotide + Diphosphate <=> H+ + Nicotinate + 5-Phospho-alpha-D-ribose 1-diphosphate in the cytosol. Nicotinate phosphoribosyltransferase, no gene assigned.
- 3-Phospho-D-glycerate <=> D-Glycerate 2-phosphate in the cytosol. Phosphoglycerate mutase (EC 5.4.2.12), encoded by NODE_440_length_5733_cov_2_873019.
- L-Homocysteine + L-Serine => H2O + L Cystathionine in the cytosol. Cystathionine b synthase, no gene assigned.
- H2O + L Cystathionine => 2-Oxobutanoate + L-Cysteine + Ammonium in the cytosol. Cystathionine g lyase, no gene assigned.
- L-Cysteine + H+ + NADPH => L-Alanine + Hydrogen sulfide + NADP+ in the cytosol. Cysteine lyase (nadph), encoded by NODE_163_length_10121_cov_3_054540.
- 0.000215957 10-Formyltetrahydrofolate + 0.497466 L-Alanine + 0.000215957 S-Adenosyl-L-methionine + 0.286451 L-Arginine + 0.233442 L-Asparagine + 0.233442 L-Aspartate + 52.4155 ATP + 0.00504062 Calcium + 0.00504062 Chloride + 0.000557809 CoA + 9.68419e-05 Co2+ + 0.129292 CTP + 0.000686609 Cu2+ + 0.0886878 L-Cysteine + 0.0253397 DATP + 0.0261638 DCTP + 0.0261638 DGTP + 0.0253397 DTTP + 0.000215957 FAD + 0.00650293 Fe2+ + 0.00756142 Fe3+ + 0.254849 L-Glutamine + 0.254849 L-Glutamate + 0.59329 Glycine + 0.208303 GTP + 47.0666 H2O + 0.0917461 L-Histidine + 0.281354 L-Isoleucine + 0.189029 Potassium + 0.436303 L-Leucine + 0.332324 L-Lysine + 0.148832 L-Methionine + 0.00840103 Magnesium + 0.000215957 5,10-Methylenetetrahydrofolate + 0.000669178 Mn2+ + 9.68419e-05 Menaquinol 8 + 0.00177318 NAD+ + 0.000432883 NADP+ + 0.179414 L-Phenylalanine + 0.214074 L-Proline + 0.000215957 Pyridoxal 5'-phosphate + 0.000215957 Riboflavin + 0.208977 L-Serine + 0.004201 Sulfate + 0.000215957 5,6,7,8-Tetrahydrofolate + 0.000215957 Thiamine diphosphate + 0.245675 L-Threonine + 0.0550478 L-Tryptophan + 0.133541 L-Tyrosine + 0.0968419 Undecaprenyl-diphospho-N-acetylmuramoyl-(N-acetylglucosamine)-L-ala-D-glu-meso-2,6-diaminopimeloyl-D-ala-D-ala + 0.139553 UTP + 0.409798 L-Valine + 0.000330231 Zinc => 52.2462 ADP + 52.2462 H+ + 52.242 Phosphate + 0.749462 Diphosphate in the cytosol. Biomass reaction, no gene assigned.
- H+ + NADH + 2 NADP+ + Ferredoxin (reduced form 4:2) => NAD+ + 2 NADPH + Ferredoxin (oxidized form 4:2) in the cytosol. Ferredoxin : nadp reductase, encoded by NODE_61_length_16313_cov_3_386025.
- CoA + Pyruvate + Ferredoxin (oxidized form 4:2) <=> Acetyl-CoA + CO2 + H+ + Ferredoxin (reduced form 4:2) in the cytosol. Pyruvate synthase, encoded by NODE_282_length_7317_cov_4_759570.